iCTH667 (maranasgroup/iCTH669): NAD Metabolism
Organism: an organism or community that the file does not name
5 reactions and 5 genes.
The model file names no subsystems; reactions are grouped by the subsystem or pathway that their identifiers have in BiGG, VMH, KEGG or MetaCyc, so a group may be only a fragment of its pathway.

- ATP_c + Deamido NAD c + L Glutamine c + H2O_c => AMP_c + L Glutamate c + 2 H plus c + NAD_c + PPi_c in the cytosol. Nicotinate-mononucleotide adenylyltransferase (EC 6.3.5.1), encoded by CLO1313_RS09620_CDS_1.
- Phosphate_c + N Ribosylnicotinamide c <=> H plus c + Nicotinamide_c + Ribose 1 phosphate c in the cytosol. Purine nucleoside phosphorylase (EC 2.4.2.1), encoded by CLO1313_RS05375_CDS_1 or CLO1313_RS11880_CDS_1.
- Nicotinate D ribonucleoside c + Phosphate_c <=> H plus c + Niacin_c + Ribose 1 phosphate c in the cytosol. Nucleotide phosphatase (EC 2.4.2.1), encoded by CLO1313_RS05375_CDS_1 or CLO1313_RS11880_CDS_1.
- H2O_c + Nicotinate ribonucleotide c => Nicotinate D ribonucleoside c + Phosphate_c in the cytosol. 5'-nucleotidase (EC 3.1.3.5), encoded by CLO1313_RS15375_CDS_1.
- ATP_c + Nicotinate D ribonucleoside c => ADP_c + H plus c + Nicotinate ribonucleotide c in the cytosol. Nicotinate D-ribonucleotide synthase (ATP) (EC 2.7.1.173), encoded by CLO1313_RS08400_CDS_1.

Genes: CLO1313_RS09620_CDS_1, CLO1313_RS05375_CDS_1, CLO1313_RS11880_CDS_1, CLO1313_RS15375_CDS_1, CLO1313_RS08400_CDS_1